# Biosynthesis of secondary metabolites - Enterobacter cloacae ECNIH5 (part 1 of 3)
KEGG pathway ecli01110
Organism: Enterobacter cloacae ECNIH5 (Prokaryotes > Bacteria > Enterobacteria > Enterobacter)
The steps and any description are KEGG's general ones. This genome's genes are matched to them by orthology.
Class: Pathway map

Heme biosynthesis, plants and bacteria, glutamate => heme (module M00121, complete in this genome):
1. L-Glutamate <=> L-Glutamyl-tRNA(Glu). tRNA(Glu) + L-Glutamate + ATP <=> L-Glutamyl-tRNA(Glu) + Diphosphate + AMP (R05578, EC 6.1.1.17). Catalysed by glutamyl-tRNA synthetase: gltX (ECNIH5_15325).
2. L-Glutamyl-tRNA(Glu) <=> (S)-4-Amino-5-oxopentanoate. L-Glutamyl-tRNA(Glu) + NADPH + H+ <=> (S)-4-Amino-5-oxopentanoate + tRNA(Glu) + NADP+ (R04109, EC 1.2.1.70). Catalysed by glutamyl-tRNA reductase: hemA (ECNIH5_12105).
3. (S)-4-Amino-5-oxopentanoate <=> 5-Aminolevulinate. 5-Aminolevulinate <=> (S)-4-Amino-5-oxopentanoate (R02272, EC 5.4.3.8). Catalysed by glutamate-1-semialdehyde 2,1-aminomutase: ECNIH5_03995.
4. 5-Aminolevulinate <=> Porphobilinogen. 2 5-Aminolevulinate <=> Porphobilinogen + 2 H2O (R00036, EC 4.2.1.24). Catalysed by porphobilinogen synthase: ECNIH5_04640.
5. Porphobilinogen <=> Hydroxymethylbilane. 4 Porphobilinogen + H2O <=> Hydroxymethylbilane + 4 Ammonia (R00084, EC 2.5.1.61). Catalysed by hydroxymethylbilane synthase: hemC (ECNIH5_01075).
6. Hydroxymethylbilane <=> Uroporphyrinogen III. Hydroxymethylbilane <=> Uroporphyrinogen III + H2O (R03165, EC 4.2.1.75). Catalysed by uroporphyrinogen-III synthase: hemD (ECNIH5_01070).
7. Uroporphyrinogen III <=> Coproporphyrinogen III. Uroporphyrinogen III <=> Coproporphyrinogen III + 4 CO2 (R03197, EC 4.1.1.37). Catalysed by uroporphyrinogen decarboxylase: hemE (ECNIH5_01490).
8. Coproporphyrinogen III <=> Protoporphyrinogen IX. Coproporphyrinogen III + Oxygen <=> Protoporphyrinogen IX + 2 CO2 + 2 H2O (R03220, EC 1.3.3.3). Catalysed by coproporphyrinogen III oxidase: ECNIH5_15460. Alternatively: Coproporphyrinogen III + 2 S-Adenosyl-L-methionine <=> Protoporphyrinogen IX + 2 CO2 + 2 L-Methionine + 2 5'-Deoxyadenosine (R06895, EC 1.3.98.3). Catalysed by oxygen-independent coproporphyrinogen III oxidase: ECNIH5_21820.
9. Protoporphyrinogen IX <=> Protoporphyrin. Protoporphyrinogen IX + 3 Quinone <=> Protoporphyrin + 3 Hydroquinone (R09489, EC 1.3.5.3). Catalysed by menaquinone-dependent protoporphyrinogen oxidase: hemG (ECNIH5_21010).
10. Protoporphyrin <=> Heme. Protoporphyrin + Fe2+ <=> Heme + 2 H+ (R00310, EC 4.98.1.1). Catalysed by protoporphyrin/coproporphyrin ferrochelatase: ECNIH5_05255.

Valine/isoleucine biosynthesis, pyruvate => valine / 2-oxobutanoate => isoleucine (module M00019, complete in this genome):
1. Pyruvate <=> (S)-2-Acetolactate. (S)-2-Acetolactate + CO2 <=> 2 Pyruvate (R00226, EC 2.2.1.6). Catalysed by acetolactate synthase I/II/III large subunit: ECNIH5_00375, ECNIH5_03610, ECNIH5_05670, ECNIH5_17865, ECNIH5_21290; acetolactate synthase I/III small subunit: ECNIH5_00380, ilvH (ECNIH5_03615); acetolactate synthase II small subunit: ilvM (ECNIH5_21285).
2. (S)-2-Acetolactate <=> 3-Hydroxy-3-methyl-2-oxobutanoic acid (R05071, EC 1.1.1.86). Catalysed by ketol-acid reductoisomerase: ECNIH5_21260.
3. 3-Hydroxy-3-methyl-2-oxobutanoic acid <=> (R)-2,3-Dihydroxy-3-methylbutanoate. (R)-2,3-Dihydroxy-3-methylbutanoate + NADP+ <=> 3-Hydroxy-3-methyl-2-oxobutanoic acid + NADPH + H+ (R04440, EC 1.1.1.86). Catalysed by ketol-acid reductoisomerase: ECNIH5_21260.
* Alternative to steps 2-3: (S)-2-Acetolactate => (R)-2,3-Dihydroxy-3-methylbutanoate. (R)-2,3-Dihydroxy-3-methylbutanoate + NADP+ <=> (S)-2-Acetolactate + NADPH + H+ (R04439, EC 1.1.1.86). Catalysed by ketol-acid reductoisomerase: ECNIH5_21260.
4. (R)-2,3-Dihydroxy-3-methylbutanoate <=> 3-Methyl-2-oxobutanoic acid. (R)-2,3-Dihydroxy-3-methylbutanoate <=> 3-Methyl-2-oxobutanoic acid + H2O (R04441, EC 4.2.1.9). Catalysed by dihydroxy-acid dehydratase: ECNIH5_21275.
5. 3-Methyl-2-oxobutanoic acid <=> L-Valine. L-Valine + 2-Oxoglutarate <=> 3-Methyl-2-oxobutanoic acid + L-Glutamate (R01214, EC 2.6.1.42). Catalysed by branched-chain amino acid aminotransferase: ECNIH5_21280.
6. New starting compound: 2-Oxobutanoate <=> (S)-2-Aceto-2-hydroxybutanoate. Pyruvate + 2-Oxobutanoate <=> (S)-2-Aceto-2-hydroxybutanoate + CO2 (R08648, EC 2.2.1.6). Catalysed by acetolactate synthase I/II/III large subunit: ECNIH5_00375, ECNIH5_03610, ECNIH5_05670, ECNIH5_17865, ECNIH5_21290; acetolactate synthase I/III small subunit: ECNIH5_00380, ilvH; acetolactate synthase II small subunit: ilvM.
7. (S)-2-Aceto-2-hydroxybutanoate <=> (R)-3-Hydroxy-3-methyl-2-oxopentanoate (R05069, EC 1.1.1.86). Catalysed by ketol-acid reductoisomerase: ECNIH5_21260.
8. (R)-3-Hydroxy-3-methyl-2-oxopentanoate <=> (R)-2,3-Dihydroxy-3-methylpentanoate. (R)-2,3-Dihydroxy-3-methylpentanoate + NADP+ <=> (R)-3-Hydroxy-3-methyl-2-oxopentanoate + NADPH + H+ (R05068, EC 1.1.1.86). Catalysed by ketol-acid reductoisomerase: ECNIH5_21260.
9. (R)-2,3-Dihydroxy-3-methylpentanoate <=> (S)-3-Methyl-2-oxopentanoic acid. (R)-2,3-Dihydroxy-3-methylpentanoate <=> (S)-3-Methyl-2-oxopentanoic acid + H2O (R05070, EC 4.2.1.9). Catalysed by dihydroxy-acid dehydratase: ECNIH5_21275.
10. (S)-3-Methyl-2-oxopentanoic acid <=> L-Isoleucine. L-Isoleucine + 2-Oxoglutarate <=> (S)-3-Methyl-2-oxopentanoic acid + L-Glutamate (R02199, EC 2.6.1.42). Catalysed by branched-chain amino acid aminotransferase: ECNIH5_21280.

Histidine biosynthesis, PRPP => histidine (module M00026, complete in this genome):
1. 5-Phospho-alpha-D-ribose 1-diphosphate <=> 1-(5-Phospho-D-ribosyl)-ATP. 1-(5-Phospho-D-ribosyl)-ATP + Diphosphate <=> ATP + 5-Phospho-alpha-D-ribose 1-diphosphate (R01071, EC 2.4.2.17). Catalysed by ATP phosphoribosyltransferase: hisG (ECNIH5_13895).
2. 1-(5-Phospho-D-ribosyl)-ATP <=> Phosphoribosyl-AMP. 1-(5-Phospho-D-ribosyl)-ATP + H2O <=> Phosphoribosyl-AMP + Diphosphate (R04035, EC 3.6.1.31). Catalysed by phosphoribosyl-AMP cyclohydrolase / phosphoribosyl-ATP pyrophosphohydrolase: ECNIH5_13930.
3. Phosphoribosyl-AMP <=> 5-(5-Phospho-D-ribosylaminoformimino)-1-(5-phosphoribosyl)-imidazole-4-carboxamide. Phosphoribosyl-AMP + H2O <=> 5-(5-Phospho-D-ribosylaminoformimino)-1-(5-phosphoribosyl)-imidazole-4-carboxamide (R04037, EC 3.5.4.19). Catalysed by phosphoribosyl-AMP cyclohydrolase / phosphoribosyl-ATP pyrophosphohydrolase: ECNIH5_13930.
4. 5-(5-Phospho-D-ribosylaminoformimino)-1-(5-phosphoribosyl)-imidazole-4-carboxamide <=> N-(5'-Phospho-D-1'-ribulosylformimino)-5-amino-1-(5''-phospho-D-ribosyl)-4-imidazolecarboxamide (R04640, EC 5.3.1.16). Catalysed by phosphoribosylformimino-5-aminoimidazole carboxamide ribotide isomerase: ECNIH5_13920.
5. N-(5'-Phospho-D-1'-ribulosylformimino)-5-amino-1-(5''-phospho-D-ribosyl)-4-imidazolecarboxamide <=> D-erythro-1-(Imidazol-4-yl)glycerol 3-phosphate. N-(5'-Phospho-D-1'-ribulosylformimino)-5-amino-1-(5''-phospho-D-ribosyl)-4-imidazolecarboxamide + L-Glutamine <=> D-erythro-1-(Imidazol-4-yl)glycerol 3-phosphate + 1-(5'-Phosphoribosyl)-5-amino-4-imidazolecarboxamide + L-Glutamate (R04558, EC 4.3.2.10). Catalysed by imidazole glycerol-phosphate synthase subunit HisF: ECNIH5_13925; imidazole glycerol-phosphate synthase subunit HisH: hisH (ECNIH5_13915).
6. D-erythro-1-(Imidazol-4-yl)glycerol 3-phosphate <=> 3-(Imidazol-4-yl)-2-oxopropyl phosphate. D-erythro-1-(Imidazol-4-yl)glycerol 3-phosphate <=> 3-(Imidazol-4-yl)-2-oxopropyl phosphate + H2O (R03457, EC 4.2.1.19). Catalysed by imidazoleglycerol-phosphate dehydratase / histidinol-phosphatase: ECNIH5_13910.
7. 3-(Imidazol-4-yl)-2-oxopropyl phosphate <=> L-Histidinol phosphate. L-Histidinol phosphate + 2-Oxoglutarate <=> 3-(Imidazol-4-yl)-2-oxopropyl phosphate + L-Glutamate (R03243, EC 2.6.1.9). Catalysed by histidinol-phosphate aminotransferase: ECNIH5_13905.
8. L-Histidinol phosphate <=> L-Histidinol. L-Histidinol phosphate + H2O <=> L-Histidinol + Orthophosphate (R03013, EC 3.1.3.15). Catalysed by imidazoleglycerol-phosphate dehydratase / histidinol-phosphatase: ECNIH5_13910.
9. L-Histidinol <=> L-Histidinal. L-Histidinol + NAD+ <=> L-Histidinal + NADH + H+ (R03012, EC 1.1.1.23). Catalysed by histidinol dehydrogenase: hisD (ECNIH5_13900).
10. L-Histidinal <=> L-Histidine. L-Histidinal + H2O + NAD+ <=> L-Histidine + NADH + H+ (R01163, EC 1.1.1.23). Catalysed by histidinol dehydrogenase: hisD.

Riboflavin biosynthesis, plants and bacteria, GTP => riboflavin/FMN/FAD (module M00125, complete in this genome):
1. GTP <=> 2,5-Diamino-6-(5-phospho-D-ribosylamino)pyrimidin-4(3H)-one. GTP + 4 H2O <=> Formate + 2,5-Diamino-6-(5-phospho-D-ribosylamino)pyrimidin-4(3H)-one + 2 Orthophosphate (R00425, EC 3.5.4.25). Catalysed by GTP cyclohydrolase II: ribA (ECNIH5_10125).
2. 2,5-Diamino-6-(5-phospho-D-ribosylamino)pyrimidin-4(3H)-one <=> 5-Amino-6-(5'-phosphoribosylamino)uracil. 2,5-Diamino-6-(5-phospho-D-ribosylamino)pyrimidin-4(3H)-one + H2O <=> 5-Amino-6-(5'-phosphoribosylamino)uracil + Ammonia (R03459, EC 3.5.4.26). Catalysed by diaminohydroxyphosphoribosylaminopyrimidine deaminase / 5-amino-6-(5-phosphoribosylamino)uracil reductase: ribD (ECNIH5_04855).
3. 5-Amino-6-(5'-phosphoribosylamino)uracil <=> 5-Amino-6-(5'-phospho-D-ribitylamino)uracil. 5-Amino-6-(5'-phospho-D-ribitylamino)uracil + NADP+ <=> 5-Amino-6-(5'-phosphoribosylamino)uracil + NADPH + H+ (R03458, EC 1.1.1.193). Catalysed by diaminohydroxyphosphoribosylaminopyrimidine deaminase / 5-amino-6-(5-phosphoribosylamino)uracil reductase: ribD.
4. 5-Amino-6-(5'-phospho-D-ribitylamino)uracil <=> 5-Amino-6-(1-D-ribitylamino)uracil. 5-Amino-6-(5'-phospho-D-ribitylamino)uracil + H2O <=> 5-Amino-6-(1-D-ribitylamino)uracil + Orthophosphate (R07280, EC 3.1.3.104). Catalysed by FMN hydrolase / 5-amino-6-(5-phospho-D-ribitylamino)uracil phosphatase: ECNIH5_07015; FMN hydrolase / 5-amino-6-(5-phospho-D-ribitylamino)uracil phosphatase: ECNIH5_01110.
5. New starting compound: D-Ribulose 5-phosphate <=> L-3,4-Dihydroxybutan-2-one 4-phosphate. D-Ribulose 5-phosphate <=> L-3,4-Dihydroxybutan-2-one 4-phosphate + Formate (R07281, EC 4.1.99.12). Catalysed by 3,4-dihydroxy 2-butanone 4-phosphate synthase: ribB (ECNIH5_18620).
6. 5-Amino-6-(1-D-ribitylamino)uracil + L-3,4-Dihydroxybutan-2-one 4-phosphate <=> 6,7-Dimethyl-8-(D-ribityl)lumazine. 5-Amino-6-(1-D-ribitylamino)uracil + L-3,4-Dihydroxybutan-2-one 4-phosphate <=> 6,7-Dimethyl-8-(D-ribityl)lumazine + 2 H2O + Orthophosphate (R04457, EC 2.5.1.78). Catalysed by 6,7-dimethyl-8-ribityllumazine synthase: ribH (ECNIH5_04860).
7. 6,7-Dimethyl-8-(D-ribityl)lumazine <=> Riboflavin. 2 6,7-Dimethyl-8-(D-ribityl)lumazine <=> Riboflavin + 5-Amino-6-(1-D-ribitylamino)uracil (R00066, EC 2.5.1.9). Catalysed by riboflavin synthase: ECNIH5_09295.
8. Riboflavin <=> FMN. ATP + Riboflavin <=> ADP + FMN (R00549, EC 2.7.1.26). Catalysed by riboflavin kinase / FMN adenylyltransferase: ECNIH5_03410.
9. FMN <=> FAD. ATP + FMN <=> Diphosphate + FAD (R00161, EC 2.7.7.2). Catalysed by riboflavin kinase / FMN adenylyltransferase: ECNIH5_03410.

Menaquinone biosynthesis, chorismate (+ polyprenyl-PP) => menaquinol (module M00116, complete in this genome):
1. Chorismate <=> Isochorismate (R01717, EC 5.4.4.2). Catalysed by isochorismate synthase: ECNIH5_05800; menaquinone-specific isochorismate synthase: ECNIH5_14870.
2. Isochorismate <=> 2-Succinyl-5-enolpyruvyl-6-hydroxy-3-cyclohexene-1-carboxylate. Isochorismate + 2-Oxoglutarate <=> 2-Succinyl-5-enolpyruvyl-6-hydroxy-3-cyclohexene-1-carboxylate + CO2 (R08165, EC 2.2.1.9). Catalysed by 2-succinyl-5-enolpyruvyl-6-hydroxy-3-cyclohexene-1-carboxylate synthase: ECNIH5_14865.
3. 2-Succinyl-5-enolpyruvyl-6-hydroxy-3-cyclohexene-1-carboxylate <=> (1R,6R)-6-Hydroxy-2-succinylcyclohexa-2,4-diene-1-carboxylate. 2-Succinyl-5-enolpyruvyl-6-hydroxy-3-cyclohexene-1-carboxylate <=> (1R,6R)-6-Hydroxy-2-succinylcyclohexa-2,4-diene-1-carboxylate + Pyruvate (R08166, EC 4.2.99.20). Catalysed by 2-succinyl-6-hydroxy-2,4-cyclohexadiene-1-carboxylate synthase: ECNIH5_14860.
4. (1R,6R)-6-Hydroxy-2-succinylcyclohexa-2,4-diene-1-carboxylate <=> 2-Succinylbenzoate. 2-Succinylbenzoate + H2O <=> (1R,6R)-6-Hydroxy-2-succinylcyclohexa-2,4-diene-1-carboxylate (R04031, EC 4.2.1.113). Catalysed by o-succinylbenzoate synthase: ECNIH5_14850.
5. 2-Succinylbenzoate <=> 2-Succinylbenzoyl-CoA. ATP + 2-Succinylbenzoate + CoA <=> AMP + Diphosphate + 2-Succinylbenzoyl-CoA (R04030, EC 6.2.1.26). Catalysed by o-succinylbenzoate---CoA ligase: ECNIH5_14845.
6. 2-Succinylbenzoyl-CoA <=> 1,4-Dihydroxy-2-naphthoyl-CoA. 2-Succinylbenzoyl-CoA <=> 1,4-Dihydroxy-2-naphthoyl-CoA + H2O (R07263, EC 4.1.3.36). Catalysed by naphthoate synthase: ECNIH5_14855.
7. 1,4-Dihydroxy-2-naphthoyl-CoA <=> 1,4-Dihydroxy-2-naphthoate. 1,4-Dihydroxy-2-naphthoyl-CoA + H2O <=> 1,4-Dihydroxy-2-naphthoate + CoA (R07262, EC 3.1.2.28). Catalysed by 1,4-dihydroxy-2-naphthoyl-CoA hydrolase: ECNIH5_08975.
8. 1,4-Dihydroxy-2-naphthoate + all-trans-Polyprenyl diphosphate <=> Demethylmenaquinol. all-trans-Polyprenyl diphosphate + 1,4-Dihydroxy-2-naphthoate <=> Demethylmenaquinol + Diphosphate + CO2 (R10757, EC 2.5.1.74). Catalysed by 1,4-dihydroxy-2-naphthoate polyprenyltransferase: ECNIH5_21475.
9. Demethylmenaquinol <=> Menaquinol. Demethylmenaquinol + S-Adenosyl-L-methionine <=> Menaquinol + S-Adenosyl-L-homocysteine (R09736, EC 2.1.1.163). Catalysed by demethylmenaquinone methyltransferase / 2-methoxy-6-polyprenyl-1,4-benzoquinol methylase: ubiE (ECNIH5_01195).

Ubiquinone biosynthesis, prokaryotes, chorismate (+ polyprenyl-PP) => ubiquinol (module M00117, complete in this genome):
1. Chorismate <=> 4-Hydroxybenzoate. 4-Hydroxybenzoate + Pyruvate <=> Chorismate (R01302, EC 4.1.3.40). Catalysed by chorismate lyase: ubiC (ECNIH5_01665).
2. 4-Hydroxybenzoate + all-trans-Polyprenyl diphosphate <=> 4-Hydroxy-3-polyprenylbenzoate. all-trans-Polyprenyl diphosphate + 4-Hydroxybenzoate <=> 4-Hydroxy-3-polyprenylbenzoate + Diphosphate (R05000, EC 2.5.1.39). Catalysed by 4-hydroxybenzoate polyprenyltransferase: ubiA (ECNIH5_01670).
3. 4-Hydroxy-3-polyprenylbenzoate <=> 2-Polyprenylphenol. 2-Polyprenylphenol + CO2 <=> 4-Hydroxy-3-polyprenylbenzoate (R04985, EC 4.1.1.98). Catalysed by 4-hydroxy-3-polyprenylbenzoate decarboxylase: ECNIH5_01235; flavin prenyltransferase: ECNIH5_15095, ECNIH5_16875.
4. 2-Polyprenylphenol <=> 2-Polyprenyl-6-hydroxyphenol. 2-Polyprenylphenol + NADPH + H+ + Oxygen <=> 2-Polyprenyl-6-hydroxyphenol + NADP+ + H2O (R08768, EC 1.14.13.240). Catalysed by 2-polyprenylphenol 6-hydroxylase: ECNIH5_17750.
5. 2-Polyprenyl-6-hydroxyphenol <=> 2-Polyprenyl-6-methoxyphenol. 2-Polyprenyl-6-hydroxyphenol + S-Adenosyl-L-methionine <=> 2-Polyprenyl-6-methoxyphenol + S-Adenosyl-L-homocysteine (R08769, EC 2.1.1.222). Catalysed by 2-polyprenyl-6-hydroxyphenyl methylase / 3-demethylubiquinone-9 3-methyltransferase: ECNIH5_14765.
6. 2-Polyprenyl-6-methoxyphenol <=> 2-Methoxy-6-all-trans-polyprenyl-1,4-benzoquinol. 2-Polyprenyl-6-methoxyphenol + Oxygen <=> 2-Methoxy-6-all-trans-polyprenyl-1,4-benzoquinol + H2O (R12658, EC 1.14.13.-). Catalysed by 2-octaprenyl-6-methoxyphenol hydroxylase: ECNIH5_17755.
7. 2-Methoxy-6-all-trans-polyprenyl-1,4-benzoquinol <=> 5-Methoxy-2-methyl-3-(all-trans-polyprenyl)benzene-1,4-diol. S-Adenosyl-L-methionine + 2-Methoxy-6-all-trans-polyprenyl-1,4-benzoquinol <=> S-Adenosyl-L-homocysteine + 5-Methoxy-2-methyl-3-(all-trans-polyprenyl)benzene-1,4-diol (R09737, EC 2.1.1.201). Catalysed by demethylmenaquinone methyltransferase / 2-methoxy-6-polyprenyl-1,4-benzoquinol methylase: ubiE.
8. 5-Methoxy-2-methyl-3-(all-trans-polyprenyl)benzene-1,4-diol <=> 3-Demethylubiquinol. 5-Methoxy-2-methyl-3-(all-trans-polyprenyl)benzene-1,4-diol + Reduced acceptor + Oxygen <=> 3-Demethylubiquinol + Acceptor + H2O (R12067, EC 1.14.99.60). Catalysed by 3-demethoxyubiquinol 3-hydroxylase: ubiF (ECNIH5_06165).
9. 3-Demethylubiquinol <=> Ubiquinol. S-Adenosyl-L-methionine + 3-Demethylubiquinol <=> S-Adenosyl-L-homocysteine + Ubiquinol (R12657, EC 2.1.1.64). Catalysed by 2-polyprenyl-6-hydroxyphenyl methylase / 3-demethylubiquinone-9 3-methyltransferase: ECNIH5_14765.

C5 isoprenoid biosynthesis, non-mevalonate pathway (module M00096, complete in this genome):
1. D-Glyceraldehyde 3-phosphate + Pyruvate <=> 1-Deoxy-D-xylulose 5-phosphate. Pyruvate + D-Glyceraldehyde 3-phosphate <=> 1-Deoxy-D-xylulose 5-phosphate + CO2 (R05636, EC 2.2.1.7). Catalysed by 1-deoxy-D-xylulose-5-phosphate synthase: ECNIH5_04880.
2. 1-Deoxy-D-xylulose 5-phosphate <=> 2-C-Methyl-D-erythritol 4-phosphate. 2-C-Methyl-D-erythritol 4-phosphate + NADP+ <=> 1-Deoxy-D-xylulose 5-phosphate + NADPH + H+ (R05688, EC 1.1.1.267). Catalysed by 1-deoxy-D-xylulose-5-phosphate reductoisomerase: ECNIH5_04080.
3. 2-C-Methyl-D-erythritol 4-phosphate <=> 4-(Cytidine 5'-diphospho)-2-C-methyl-D-erythritol. 2-C-Methyl-D-erythritol 4-phosphate + CTP <=> 4-(Cytidine 5'-diphospho)-2-C-methyl-D-erythritol + Diphosphate (R05633, EC 2.7.7.60). Catalysed by 2-C-methyl-D-erythritol 4-phosphate cytidylyltransferase: ECNIH5_16930.
4. 4-(Cytidine 5'-diphospho)-2-C-methyl-D-erythritol <=> 2-Phospho-4-(cytidine 5'-diphospho)-2-C-methyl-D-erythritol. 4-(Cytidine 5'-diphospho)-2-C-methyl-D-erythritol + ATP <=> 2-Phospho-4-(cytidine 5'-diphospho)-2-C-methyl-D-erythritol + ADP (R05634, EC 2.7.1.148). Catalysed by 4-diphosphocytidyl-2-C-methyl-D-erythritol kinase: ECNIH5_12115.
5. 2-Phospho-4-(cytidine 5'-diphospho)-2-C-methyl-D-erythritol <=> 2-C-Methyl-D-erythritol 2,4-cyclodiphosphate. 2-Phospho-4-(cytidine 5'-diphospho)-2-C-methyl-D-erythritol <=> 2-C-Methyl-D-erythritol 2,4-cyclodiphosphate + CMP (R05637, EC 4.6.1.12). Catalysed by 2-C-methyl-D-erythritol 2,4-cyclodiphosphate synthase: ispF (ECNIH5_16925).
6. 2-C-Methyl-D-erythritol 2,4-cyclodiphosphate <=> 1-Hydroxy-2-methyl-2-butenyl 4-diphosphate. 2-C-Methyl-D-erythritol 2,4-cyclodiphosphate + 2 Reduced ferredoxin <=> 1-Hydroxy-2-methyl-2-butenyl 4-diphosphate + H2O + 2 Oxidized ferredoxin (R08689, EC 1.17.7.1). Catalysed by (E)-4-hydroxy-3-methylbut-2-enyl-diphosphate synthase: ECNIH5_15750. Alternatively: 1-Hydroxy-2-methyl-2-butenyl 4-diphosphate + H2O + Oxidized flavodoxin <=> 2-C-Methyl-D-erythritol 2,4-cyclodiphosphate + Reduced flavodoxin (R10859, EC 1.17.7.3). Catalysed by (E)-4-hydroxy-3-methylbut-2-enyl-diphosphate synthase: ECNIH5_15750.
7. 1-Hydroxy-2-methyl-2-butenyl 4-diphosphate <=> Isopentenyl diphosphate. 1-Hydroxy-2-methyl-2-butenyl 4-diphosphate + 2 Reduced ferredoxin + 2 H+ <=> Isopentenyl diphosphate + 2 Oxidized ferredoxin + H2O (R05884, EC 1.17.7.4). Catalysed by 4-hydroxy-3-methylbut-2-en-1-yl diphosphate reductase: ispH (ECNIH5_03430).
8. Isopentenyl diphosphate <=> Dimethylallyl diphosphate (R01123, EC 5.3.3.2). Catalysed by isopentenyl-diphosphate Delta-isomerase: ECNIH5_17635.

Siroheme biosynthesis, glutamyl-tRNA => siroheme (module M00846, complete in this genome):
1. L-Glutamyl-tRNA(Glu) <=> (S)-4-Amino-5-oxopentanoate. Reaction R04109 (hemA), as in step 2 of module M00121.
2. (S)-4-Amino-5-oxopentanoate <=> 5-Aminolevulinate. Reaction R02272 (ECNIH5_03995), as in step 3 of module M00121.
3. 5-Aminolevulinate <=> Porphobilinogen. Reaction R00036 (ECNIH5_04640), as in step 4 of module M00121.
4. Porphobilinogen <=> Hydroxymethylbilane. Reaction R00084 (hemC), as in step 5 of module M00121.
5. Hydroxymethylbilane <=> Uroporphyrinogen III. Reaction R03165 (hemD), as in step 6 of module M00121.
6. Uroporphyrinogen III <=> Precorrin 2. 2 S-Adenosyl-L-methionine + Uroporphyrinogen III <=> 2 S-Adenosyl-L-homocysteine + Precorrin 2 (R03194, EC 2.1.1.107). Catalysed by uroporphyrin-III C-methyltransferase / precorrin-2 dehydrogenase / sirohydrochlorin ferrochelatase: ECNIH5_16960, cysG (ECNIH5_20230); uroporphyrin-III C-methyltransferase: ECNIH5_01065.
7. Precorrin 2 <=> Sirohydrochlorin. Precorrin 2 + NAD+ <=> Sirohydrochlorin + NADH + H+ (R03947, EC 1.3.1.76). Catalysed by uroporphyrin-III C-methyltransferase / precorrin-2 dehydrogenase / sirohydrochlorin ferrochelatase: ECNIH5_16960, cysG.
8. Sirohydrochlorin <=> Siroheme. Siroheme + 2 H+ <=> Fe2+ + Sirohydrochlorin (R02864, EC 4.99.1.4). Catalysed by uroporphyrin-III C-methyltransferase / precorrin-2 dehydrogenase / sirohydrochlorin ferrochelatase: ECNIH5_16960, cysG.

Ubiquinone biosynthesis, O2-independent, prokaryotes, chorismate (+ polyprenyl-PP) => ubiquinol (module M00989, complete in this genome):
1. Chorismate <=> 4-Hydroxybenzoate. Reaction R01302 (ubiC), as in step 1 of module M00117.
2. 4-Hydroxybenzoate + all-trans-Polyprenyl diphosphate <=> 4-Hydroxy-3-polyprenylbenzoate. Reaction R05000 (ubiA), as in step 2 of module M00117.
3. 4-Hydroxy-3-polyprenylbenzoate <=> 2-Polyprenylphenol. Reaction R04985 (ECNIH5_01235, ECNIH5_15095, ECNIH5_16875), as in step 3 of module M00117.
4. 2-Polyprenylphenol <=> 2-Polyprenyl-6-hydroxyphenol. 2-Polyprenylphenol + Prephenate + Acceptor <=> 2-Polyprenyl-6-hydroxyphenol + Phenylpyruvate + CO2 + Reduced acceptor (R13439, EC 1.97.1.15). Catalysed by 2-(all-trans-polyprenyl)phenol 6-hydroxylase (prephenate) UbiU: ECNIH5_19190; 2-(all-trans-polyprenyl)phenol 6-hydroxylase (prephenate) UbiV: ECNIH5_19195.
5. 2-Polyprenyl-6-hydroxyphenol <=> 2-Polyprenyl-6-methoxyphenol. Reaction R08769 (ECNIH5_14765), as in step 5 of module M00117.
6. 2-Polyprenyl-6-methoxyphenol <=> 2-Methoxy-6-all-trans-polyprenyl-1,4-benzoquinol. 2-Polyprenyl-6-methoxyphenol + Prephenate + Acceptor <=> 2-Methoxy-6-all-trans-polyprenyl-1,4-benzoquinol + Phenylpyruvate + CO2 + Reduced acceptor (R13440, EC 1.97.1.15). Catalysed by 2-(all-trans-polyprenyl)phenol 6-hydroxylase (prephenate) UbiU: ECNIH5_19190; 2-(all-trans-polyprenyl)phenol 6-hydroxylase (prephenate) UbiV: ECNIH5_19195.
7. 2-Methoxy-6-all-trans-polyprenyl-1,4-benzoquinol <=> 5-Methoxy-2-methyl-3-(all-trans-polyprenyl)benzene-1,4-diol. Reaction R09737 (ubiE), as in step 7 of module M00117.
8. 5-Methoxy-2-methyl-3-(all-trans-polyprenyl)benzene-1,4-diol <=> 3-Demethylubiquinol. 5-Methoxy-2-methyl-3-(all-trans-polyprenyl)benzene-1,4-diol + Prephenate + Acceptor <=> 3-Demethylubiquinol + Phenylpyruvate + CO2 + Reduced acceptor (R13441, EC 1.97.1.15). Catalysed by 2-(all-trans-polyprenyl)phenol 6-hydroxylase (prephenate) UbiU: ECNIH5_19190; 2-(all-trans-polyprenyl)phenol 6-hydroxylase (prephenate) UbiV: ECNIH5_19195.
9. 3-Demethylubiquinol <=> Ubiquinol. Reaction R12657 (ECNIH5_14765), as in step 9 of module M00117.

Shikimate pathway, phosphoenolpyruvate + erythrose-4P => chorismate (module M00022, complete in this genome):
1. Phosphoenolpyruvate + D-Erythrose 4-phosphate <=> 2-Dehydro-3-deoxy-D-arabino-heptonate 7-phosphate. Phosphoenolpyruvate + D-Erythrose 4-phosphate + H2O <=> 2-Dehydro-3-deoxy-D-arabino-heptonate 7-phosphate + Orthophosphate (R01826, EC 2.5.1.54). Catalysed by 3-deoxy-7-phosphoheptulonate synthase: ECNIH5_06515, ECNIH5_08935, ECNIH5_16240.
2. 2-Dehydro-3-deoxy-D-arabino-heptonate 7-phosphate <=> 3-Dehydroquinate. 2-Dehydro-3-deoxy-D-arabino-heptonate 7-phosphate <=> 3-Dehydroquinate + Orthophosphate (R03083, EC 4.2.3.4). Catalysed by 3-dehydroquinate synthase: aroB (ECNIH5_20265).
3. 3-Dehydroquinate <=> 3-Dehydroshikimate. 3-Dehydroquinate <=> 3-Dehydroshikimate + H2O (R03084, EC 4.2.1.10). Catalysed by 3-dehydroquinate dehydratase II: ECNIH5_19700.
4. 3-Dehydroshikimate <=> Shikimate. Shikimate + NADP+ <=> 3-Dehydroshikimate + NADPH + H+ (R02413, EC 1.1.1.25). Catalysed by shikimate dehydrogenase: ECNIH5_19815.
5. Shikimate <=> Shikimate 3-phosphate. ATP + Shikimate <=> ADP + Shikimate 3-phosphate (R02412, EC 2.7.1.71). Catalysed by shikimate kinase: ECNIH5_04730, aroK (ECNIH5_20270).
6. Shikimate 3-phosphate <=> 5-O-(1-Carboxyvinyl)-3-phosphoshikimate. Phosphoenolpyruvate + Shikimate 3-phosphate <=> Orthophosphate + 5-O-(1-Carboxyvinyl)-3-phosphoshikimate (R03460, EC 2.5.1.19). Catalysed by 3-phosphoshikimate 1-carboxyvinyltransferase: ECNIH5_07470.
7. 5-O-(1-Carboxyvinyl)-3-phosphoshikimate <=> Chorismate. 5-O-(1-Carboxyvinyl)-3-phosphoshikimate <=> Chorismate + Orthophosphate (R01714, EC 4.2.3.5). Catalysed by chorismate synthase: ECNIH5_15185.

Tryptophan biosynthesis, chorismate => tryptophan (module M00023, complete in this genome):
1. Chorismate <=> Anthranilate. Chorismate + Ammonia <=> Anthranilate + Pyruvate + H2O (R00985, EC 4.1.3.27). Catalysed by anthranilate synthase component I: ECNIH5_10055; anthranilate synthase/phosphoribosyltransferase: ECNIH5_10050. Alternatively: Chorismate + L-Glutamine <=> Anthranilate + Pyruvate + L-Glutamate (R00986, EC 4.1.3.27). Catalysed by anthranilate synthase component I: ECNIH5_10055; anthranilate synthase/phosphoribosyltransferase: ECNIH5_10050.
2. Anthranilate <=> N-(5-Phospho-D-ribosyl)anthranilate. N-(5-Phospho-D-ribosyl)anthranilate + Diphosphate <=> Anthranilate + 5-Phospho-alpha-D-ribose 1-diphosphate (R01073, EC 2.4.2.18). Catalysed by anthranilate synthase/phosphoribosyltransferase: ECNIH5_10050.
3. N-(5-Phospho-D-ribosyl)anthranilate <=> 1-(2-Carboxyphenylamino)-1-deoxy-D-ribulose 5-phosphate (R03509, EC 5.3.1.24). Catalysed by indole-3-glycerol phosphate synthase / phosphoribosylanthranilate isomerase: ECNIH5_10045.
4. 1-(2-Carboxyphenylamino)-1-deoxy-D-ribulose 5-phosphate <=> Indoleglycerol phosphate. 1-(2-Carboxyphenylamino)-1-deoxy-D-ribulose 5-phosphate <=> Indoleglycerol phosphate + CO2 + H2O (R03508, EC 4.1.1.48). Catalysed by indole-3-glycerol phosphate synthase / phosphoribosylanthranilate isomerase: ECNIH5_10045.
5. Indoleglycerol phosphate <=> L-Tryptophan. L-Serine + Indoleglycerol phosphate <=> L-Tryptophan + D-Glyceraldehyde 3-phosphate + H2O (R02722, EC 4.2.1.20). Catalysed by tryptophan synthase alpha chain: ECNIH5_10035; tryptophan synthase beta chain: ECNIH5_10040.

Glyoxylate cycle (module M00012, complete in this genome):
1. Acetyl-CoA + Oxaloacetate <=> Citrate. Citrate + CoA <=> Acetyl-CoA + H2O + Oxaloacetate (R00351, EC 2.3.3.1). Catalysed by citrate synthase: gltA (ECNIH5_06355).
2. Citrate <=> cis-Aconitate. Citrate <=> cis-Aconitate + H2O (R01325, EC 4.2.1.3). Catalysed by aconitate hydratase 2 / 2-methylisocitrate dehydratase: ECNIH5_03820; aconitate hydratase A / 2-methylisocitrate dehydratase: ECNIH5_10120.
3. cis-Aconitate <=> Isocitrate. Isocitrate <=> cis-Aconitate + H2O (R01900, EC 4.2.1.3). Catalysed by aconitate hydratase 2 / 2-methylisocitrate dehydratase: ECNIH5_03820; aconitate hydratase A / 2-methylisocitrate dehydratase: ECNIH5_10120.
4. Isocitrate <=> Glyoxylate. Isocitrate <=> Succinate + Glyoxylate (R00479, EC 4.1.3.1). Catalysed by isocitrate/methylisocitrate lyase: ECNIH5_01550.
5. Acetyl-CoA + Glyoxylate <=> (S)-Malate. (S)-Malate + CoA <=> Acetyl-CoA + H2O + Glyoxylate (R00472, EC 2.3.3.9). Catalysed by malate synthase: ECNIH5_01545.
6. (S)-Malate <=> Oxaloacetate. (S)-Malate + NAD+ <=> Oxaloacetate + NADH + H+ (R00342, EC 1.1.1.37). Catalysed by malate dehydrogenase: ECNIH5_19600.

Threonine biosynthesis, aspartate => homoserine => threonine (module M00018, complete in this genome):
1. L-Aspartate <=> 4-Phospho-L-aspartate. ATP + L-Aspartate <=> ADP + 4-Phospho-L-aspartate (R00480, EC 2.7.2.4). Catalysed by aspartate kinase: ECNIH5_01600; bifunctional aspartokinase / homoserine dehydrogenase 1: thrA (ECNIH5_03330); bifunctional aspartokinase / homoserine dehydrogenase 2: metL (ECNIH5_21430).
2. 4-Phospho-L-aspartate <=> L-Aspartate 4-semialdehyde. L-Aspartate 4-semialdehyde + Orthophosphate + NADP+ <=> 4-Phospho-L-aspartate + NADPH + H+ (R02291, EC 1.2.1.11). Catalysed by aspartate-semialdehyde dehydrogenase: ECNIH5_20470.
3. L-Aspartate 4-semialdehyde <=> L-Homoserine. L-Homoserine + NAD+ <=> L-Aspartate 4-semialdehyde + NADH + H+ (R01773, EC 1.1.1.3). Catalysed by bifunctional aspartokinase / homoserine dehydrogenase 1: thrA; bifunctional aspartokinase / homoserine dehydrogenase 2: metL. Alternatively: L-Homoserine + NADP+ <=> L-Aspartate 4-semialdehyde + NADPH + H+ (R01775, EC 1.1.1.3). Catalysed by bifunctional aspartokinase / homoserine dehydrogenase 1: thrA; bifunctional aspartokinase / homoserine dehydrogenase 2: metL.
4. L-Homoserine <=> O-Phospho-L-homoserine. ATP + L-Homoserine <=> ADP + O-Phospho-L-homoserine (R01771, EC 2.7.1.39). Catalysed by homoserine kinase: ECNIH5_03335.
5. O-Phospho-L-homoserine <=> L-Threonine. O-Phospho-L-homoserine + H2O <=> L-Threonine + Orthophosphate (R01466, EC 4.2.3.1). Catalysed by threonine synthase: ECNIH5_03340.

Trehalose biosynthesis, D-glucose-1P => trehalose (module M00565, complete in this genome):
1. D-Glucose 1-phosphate <=> ADP-glucose. ATP + D-Glucose 1-phosphate <=> Diphosphate + ADP-glucose (R00948, EC 2.7.7.27). Catalysed by glucose-1-phosphate adenylyltransferase: glgC (ECNIH5_20455).
2. ADP-glucose <=> Amylose. ADP-glucose + Amylose <=> ADP + Amylose (R02421, EC 2.4.1.21). Catalysed by starch synthase: glgA (ECNIH5_20450).
3. Amylose <=> Starch (R02110, EC 2.4.1.18). Catalysed by 1,4-alpha-glucan branching enzyme: ECNIH5_20465.
4. Starch <=> Maltodextrin. Starch + n H2O <=> (n+1) Maltodextrin (R11261, EC 3.2.1.68). Catalysed by isoamylase: ECNIH5_11035.
5. Maltodextrin <=> 1-alpha-D-[(1->4)-alpha-D-Glucosyl](n-1)-alpha-D-glucopyranoside (R01824, EC 5.4.99.15). Catalysed by (1->4)-alpha-D-glucan 1-alpha-D-glucosylmutase: ECNIH5_11030.
6. 1-alpha-D-[(1->4)-alpha-D-Glucosyl](n-1)-alpha-D-glucopyranoside <=> alpha,alpha-Trehalose. 1-alpha-D-[(1->4)-alpha-D-Glucosyl](n-1)-alpha-D-glucopyranoside + H2O <=> alpha,alpha-Trehalose + Maltodextrin (R11256, EC 3.2.1.141). Catalysed by maltooligosyltrehalose trehalohydrolase: ECNIH5_11025.

Pantothenate biosynthesis, valine/L-aspartate => pantothenate (module M00119, complete in this genome):
1. L-Valine <=> 3-Methyl-2-oxobutanoic acid. Reaction R01214 (ECNIH5_21280), as in step 5 of module M00019.
